Metabolic pathways - Capnocytophaga sp. oral taxon 902 (part 2 of 4)
KEGG pathway capo01100
Organism: Capnocytophaga sp. oral taxon 902 (Prokaryotes > Bacteria > Bacteroidota > Capnocytophaga)
Projected from a reference pathway through KEGG orthologs, so not all of it need apply to this organism.

## Tetrahydrofolate biosynthesis, GTP => THF (module M00126, partly present)
7) 7,8-Dihydroneopterin <=> 6-(Hydroxymethyl)-7,8-dihydropterin. 7,8-Dihydroneopterin <=> Glycolaldehyde + 6-(Hydroxymethyl)-7,8-dihydropterin (R03504, EC 4.1.2.25). Catalysed by 7,8-dihydroneopterin aldolase/epimerase/oxygenase: folB (HW278_07040).
8) 6-(Hydroxymethyl)-7,8-dihydropterin <=> 6-Hydroxymethyl-7,8-dihydropterin diphosphate. Reaction R03503. No gene is listed for this step.
9) From the product of step 7: 6-(Hydroxymethyl)-7,8-dihydropterin <=> Dihydropteroate. Reaction R03066. No gene is listed for this step.
10) From the product of step 8: 6-Hydroxymethyl-7,8-dihydropterin diphosphate <=> Dihydropteroate. Reaction R03067. No gene is listed for this step.
11) Dihydropteroate <=> Dihydrofolate. ATP + Dihydropteroate + L-Glutamate <=> ADP + Orthophosphate + Dihydrofolate (R02237, EC 6.3.2.12, 6.3.2.17). Catalysed by dihydrofolate synthase / folylpolyglutamate synthase: HW278_11620.
12) Dihydrofolate <=> Tetrahydrofolate. Tetrahydrofolate + NAD+ <=> Dihydrofolate + NADH + H+ (R00936, EC 1.5.1.3). Catalysed by dihydrofolate reductase: HW278_03770. Alternatively: Tetrahydrofolate + NADP+ <=> Dihydrofolate + NADPH + H+ (R00939, EC 1.5.1.3). Catalysed by dihydrofolate reductase: HW278_03770.

## Glycolysis (Embden-Meyerhof pathway), glucose => pyruvate (module M00001, partly present)
1) alpha-D-Glucose <=> alpha-D-Glucose 6-phosphate. Reaction R01786 or R02189 or R09085. No gene is listed for this step.
2) alpha-D-Glucose 6-phosphate <=> D-Fructose 6-phosphate (R13199, EC 5.3.1.9). Catalysed by glucose-6-phosphate isomerase: pgi (HW278_05515).
3) D-Fructose 6-phosphate <=> D-Fructose 1,6-bisphosphate. ATP + D-Fructose 6-phosphate <=> ADP + D-Fructose 1,6-bisphosphate (R00756, EC 2.7.1.11). Catalysed by 6-phosphofructokinase 1: pfkA (HW278_10350).
4) D-Fructose 1,6-bisphosphate <=> Glycerone phosphate + D-Glyceraldehyde 3-phosphate. Reaction R01068 (HW278_06775, fbaA), as in step 7 of module M00003.
5) Glycerone phosphate <=> D-Glyceraldehyde 3-phosphate. Reaction R01015 (HW278_01605), as in step 6 of module M00003.
6) D-Glyceraldehyde 3-phosphate <=> 3-Phospho-D-glyceroyl phosphate. Reaction R01061 (gap), as in step 5 of module M00003.
7) 3-Phospho-D-glyceroyl phosphate <=> 3-Phospho-D-glycerate. Reaction R01512 (HW278_08635), as in step 4 of module M00003.
8) 3-Phospho-D-glycerate <=> 2-Phospho-D-glycerate. Reaction R01518 (gpmA), as in step 3 of module M00003.
9) 2-Phospho-D-glycerate <=> Phosphoenolpyruvate. Reaction R00658 (eno), as in step 2 of module M00003.
10) Phosphoenolpyruvate <=> Pyruvate. ATP + Pyruvate <=> ADP + Phosphoenolpyruvate (R00200, EC 2.7.1.40). Catalysed by pyruvate kinase: pyk (HW278_07155).

## Lysine biosynthesis, succinyl-DAP pathway, aspartate => lysine (module M00016, partly present)
1) L-Aspartate <=> 4-Phospho-L-aspartate. ATP + L-Aspartate <=> ADP + 4-Phospho-L-aspartate (R00480, EC 2.7.2.4). Catalysed by aspartate kinase: HW278_02700; bifunctional aspartokinase / homoserine dehydrogenase 1: thrA (HW278_03340).
2) 4-Phospho-L-aspartate <=> L-Aspartate 4-semialdehyde. L-Aspartate 4-semialdehyde + Orthophosphate + NADP+ <=> 4-Phospho-L-aspartate + NADPH + H+ (R02291, EC 1.2.1.11). Catalysed by aspartate-semialdehyde dehydrogenase: HW278_11815.
3) L-Aspartate 4-semialdehyde <=> (2S,4S)-4-Hydroxy-2,3,4,5-tetrahydrodipicolinate. L-Aspartate 4-semialdehyde + Pyruvate <=> (2S,4S)-4-Hydroxy-2,3,4,5-tetrahydrodipicolinate + H2O (R10147, EC 4.3.3.7). Catalysed by 4-hydroxy-tetrahydrodipicolinate synthase: HW278_00405.
4) (2S,4S)-4-Hydroxy-2,3,4,5-tetrahydrodipicolinate <=> 2,3,4,5-Tetrahydrodipicolinate. 2,3,4,5-Tetrahydrodipicolinate + NAD+ + H2O <=> (2S,4S)-4-Hydroxy-2,3,4,5-tetrahydrodipicolinate + NADH + H+ (R04198, EC 1.17.1.8). Catalysed by 4-hydroxy-tetrahydrodipicolinate reductase: dapB (HW278_00290). Alternatively: 2,3,4,5-Tetrahydrodipicolinate + NADP+ + H2O <=> (2S,4S)-4-Hydroxy-2,3,4,5-tetrahydrodipicolinate + NADPH + H+ (R04199, EC 1.17.1.8). Catalysed by 4-hydroxy-tetrahydrodipicolinate reductase: dapB.
5) 2,3,4,5-Tetrahydrodipicolinate <=> N-Succinyl-2-L-amino-6-oxoheptanedioate. Succinyl-CoA + 2,3,4,5-Tetrahydrodipicolinate + H2O <=> CoA + N-Succinyl-2-L-amino-6-oxoheptanedioate (R04365, EC 2.3.1.117). Catalysed by 2,3,4,5-tetrahydropyridine-2,6-dicarboxylate N-succinyltransferase: HW278_09210.
6) N-Succinyl-2-L-amino-6-oxoheptanedioate <=> N-Succinyl-LL-2,6-diaminoheptanedioate. N-Succinyl-LL-2,6-diaminoheptanedioate + 2-Oxoglutarate <=> N-Succinyl-2-L-amino-6-oxoheptanedioate + L-Glutamate (R04475, EC 2.6.1.17). Catalysed by acetylornithine/N-succinyldiaminopimelate aminotransferase: HW278_02995.
7) N-Succinyl-LL-2,6-diaminoheptanedioate <=> LL-2,6-Diaminoheptanedioate. Reaction R02734. No gene is listed for this step.
8) LL-2,6-Diaminoheptanedioate <=> meso-2,6-Diaminoheptanedioate (R02735, EC 5.1.1.7). Catalysed by diaminopimelate epimerase: HW278_10300.
9) meso-2,6-Diaminoheptanedioate <=> L-Lysine. meso-2,6-Diaminoheptanedioate <=> L-Lysine + CO2 (R00451, EC 4.1.1.20). Catalysed by diaminopimelate decarboxylase: lysA (HW278_00880).

## Heme biosynthesis, plants and bacteria, glutamate => heme (module M00121, partly present)
1) L-Glutamate <=> L-Glutamyl-tRNA(Glu). tRNA(Glu) + L-Glutamate + ATP <=> L-Glutamyl-tRNA(Glu) + Diphosphate + AMP (R05578, EC 6.1.1.17). Catalysed by glutamyl-tRNA synthetase: HW278_11380.
2) L-Glutamyl-tRNA(Glu) <=> (S)-4-Amino-5-oxopentanoate. L-Glutamyl-tRNA(Glu) + NADPH + H+ <=> (S)-4-Amino-5-oxopentanoate + tRNA(Glu) + NADP+ (R04109, EC 1.2.1.70). Catalysed by glutamyl-tRNA reductase: hemA (HW278_09430).
3) (S)-4-Amino-5-oxopentanoate <=> 5-Aminolevulinate. Reaction R02272. No gene is listed for this step.
4) 5-Aminolevulinate <=> Porphobilinogen. 2 5-Aminolevulinate <=> Porphobilinogen + 2 H2O (R00036, EC 4.2.1.24). Catalysed by porphobilinogen synthase: hemB (HW278_08340).
5) Porphobilinogen <=> Hydroxymethylbilane. 4 Porphobilinogen + H2O <=> Hydroxymethylbilane + 4 Ammonia (R00084, EC 2.5.1.61). Catalysed by hydroxymethylbilane synthase: hemC (HW278_09420).
6) Hydroxymethylbilane <=> Uroporphyrinogen III. Hydroxymethylbilane <=> Uroporphyrinogen III + H2O (R03165, EC 4.2.1.75). Catalysed by uroporphyrinogen-III synthase: HW278_04385, HW278_09525.
7) Uroporphyrinogen III <=> Coproporphyrinogen III. Uroporphyrinogen III <=> Coproporphyrinogen III + 4 CO2 (R03197, EC 4.1.1.37). Catalysed by uroporphyrinogen decarboxylase: hemE (HW278_01610).
8) Coproporphyrinogen III <=> Protoporphyrinogen IX. Coproporphyrinogen III + 2 S-Adenosyl-L-methionine <=> Protoporphyrinogen IX + 2 CO2 + 2 L-Methionine + 2 5'-Deoxyadenosine (R06895, EC 1.3.98.3). Catalysed by oxygen-independent coproporphyrinogen III oxidase: hemN (HW278_11745).
9) Protoporphyrinogen IX <=> Protoporphyrin. Protoporphyrinogen IX + 3 Acceptor <=> Protoporphyrin + 3 Reduced acceptor (R12605, EC 1.3.99.-). Catalysed by protoporphyrinogen IX oxidase: HW278_08680.
10) Protoporphyrin <=> Heme. Protoporphyrin + Fe2+ <=> Heme + 2 H+ (R00310, EC 4.98.1.1). Catalysed by protoporphyrin/coproporphyrin ferrochelatase: hemH (HW278_08685).

## KDO2-lipid A biosynthesis, Raetz pathway, LpxL-LpxM type (module M00060, partly present)
1) UDP-N-acetyl-alpha-D-glucosamine <=> UDP-3-O-(3-hydroxytetradecanoyl)-N-acetylglucosamine. (3R)-3-Hydroxytetradecanoyl-[acyl-carrier protein] + UDP-N-acetyl-alpha-D-glucosamine <=> Acyl-carrier protein + UDP-3-O-(3-hydroxytetradecanoyl)-N-acetylglucosamine (R04567, EC 2.3.1.129). Catalysed by UDP-N-acetylglucosamine acyltransferase: lpxA (HW278_11130).
2) UDP-3-O-(3-hydroxytetradecanoyl)-N-acetylglucosamine <=> UDP-3-O-(3-hydroxytetradecanoyl)-D-glucosamine. Reaction R04587. No gene is listed for this step.
3) UDP-3-O-(3-hydroxytetradecanoyl)-D-glucosamine <=> UDP-2,3-bis(3-hydroxytetradecanoyl)glucosamine. UDP-3-O-(3-hydroxytetradecanoyl)-D-glucosamine + (3R)-3-Hydroxytetradecanoyl-[acyl-carrier protein] <=> UDP-2,3-bis(3-hydroxytetradecanoyl)glucosamine + Acyl-carrier protein (R04550, EC 2.3.1.191). Catalysed by UDP-3-O-[3-hydroxymyristoyl] glucosamine N-acyltransferase: lpxD (HW278_11120), HW278_11140.
4) UDP-2,3-bis(3-hydroxytetradecanoyl)glucosamine <=> Lipid X. UDP-2,3-bis(3-hydroxytetradecanoyl)glucosamine + H2O <=> UMP + Lipid X (R04549, EC 3.6.1.54). Catalysed by UDP-2,3-diacylglucosamine hydrolase: HW278_04345.
5) UDP-2,3-bis(3-hydroxytetradecanoyl)glucosamine + Lipid X <=> Lipid A disaccharide. UDP-2,3-bis(3-hydroxytetradecanoyl)glucosamine + Lipid X <=> UDP + Lipid A disaccharide (R04606, EC 2.4.1.182). Catalysed by lipid-A-disaccharide synthase: lpxB (HW278_01135).
6) Lipid A disaccharide <=> 2,3,2'3'-Tetrakis(3-hydroxytetradecanoyl)-D-glucosaminyl-1,6-beta-D-glucosamine 1,4'-bisphosphate. ATP + Lipid A disaccharide <=> ADP + 2,3,2'3'-Tetrakis(3-hydroxytetradecanoyl)-D-glucosaminyl-1,6-beta-D-glucosamine 1,4'-bisphosphate (R04657, EC 2.7.1.130). Catalysed by tetraacyldisaccharide 4'-kinase: lpxK (HW278_02155).
7) 2,3,2'3'-Tetrakis(3-hydroxytetradecanoyl)-D-glucosaminyl-1,6-beta-D-glucosamine 1,4'-bisphosphate <=> 3-Deoxy-D-manno-octulosonyl-lipid IV(A). 2,3,2'3'-Tetrakis(3-hydroxytetradecanoyl)-D-glucosaminyl-1,6-beta-D-glucosamine 1,4'-bisphosphate + CMP-3-deoxy-D-manno-octulosonate <=> 3-Deoxy-D-manno-octulosonyl-lipid IV(A) + CMP (R04658, EC 2.4.99.12). Catalysed by 3-deoxy-D-manno-octulosonic-acid transferase: HW278_05245.
8) 3-Deoxy-D-manno-octulosonyl-lipid IV(A) <=> KDO2-lipid IVA. 3-Deoxy-D-manno-octulosonyl-lipid IV(A) + CMP-3-deoxy-D-manno-octulosonate <=> KDO2-lipid IVA + CMP (R05074, EC 2.4.99.13). Catalysed by 3-deoxy-D-manno-octulosonic-acid transferase: HW278_05245.
9) KDO2-lipid IVA <=> Lauroyl-KDO2-lipid IV(A). Dodecanoyl-[acyl-carrier protein] + KDO2-lipid IVA <=> Lauroyl-KDO2-lipid IV(A) + Acyl-carrier protein (R05146, EC 2.3.1.241). Catalysed by Kdo2-lipid IVA lauroyltransferase/acyltransferase: HW278_02790.
10) Lauroyl-KDO2-lipid IV(A) <=> KDO2-lipid A. Reaction R05075. No gene is listed for this step.

## Pentose phosphate pathway (Pentose phosphate cycle) (module M00004, partly present)
1) beta-D-Glucose 6-phosphate <=> D-Glucono-1,5-lactone 6-phosphate. Reaction R02736 or R10907. No gene is listed for this step.
2) D-Glucono-1,5-lactone 6-phosphate <=> 6-Phospho-D-gluconate. D-Glucono-1,5-lactone 6-phosphate + H2O <=> 6-Phospho-D-gluconate (R02035, EC 3.1.1.31). Catalysed by 6-phosphogluconolactonase: HW278_03535.
3) 6-Phospho-D-gluconate <=> D-Ribulose 5-phosphate. Reaction R01528 or R10221. No gene is listed for this step.
4) D-Ribulose 5-phosphate <=> D-Xylulose 5-phosphate. Reaction R01529 (HW278_02940), as in step 4 of module M00007.
5) From the product of step 3: D-Ribulose 5-phosphate <=> D-Ribose 5-phosphate. Reaction R01056 (rpiB), as in step 5 of module M00007.
6) D-Ribose 5-phosphate + D-Xylulose 5-phosphate <=> Sedoheptulose 7-phosphate + D-Glyceraldehyde 3-phosphate. Reaction R01641 (HW278_11425), as in step 3 of module M00007.
7) Sedoheptulose 7-phosphate + D-Glyceraldehyde 3-phosphate <=> D-Erythrose 4-phosphate + D-Fructose 6-phosphate. Reaction R08575 (fsa), as in step 2 of module M00007.
8) D-Erythrose 4-phosphate + D-Xylulose 5-phosphate <=> D-Fructose 6-phosphate + D-Glyceraldehyde 3-phosphate. Reaction R01067 (HW278_11425), as in step 1 of module M00007.
9) D-Fructose 6-phosphate <=> alpha-D-Glucose 6-phosphate. Reaction R13199 (pgi), as in step 2 of module M00001.
10) alpha-D-Glucose 6-phosphate <=> beta-D-Glucose 6-phosphate (R02739, EC 5.3.1.9). Catalysed by glucose-6-phosphate isomerase: pgi.

## Menaquinone biosynthesis, chorismate (+ polyprenyl-PP) => menaquinol (module M00116, partly present)
1) Chorismate <=> Isochorismate (R01717, EC 5.4.4.2). Catalysed by isochorismate synthase: HW278_11225.
2) Isochorismate <=> 2-Succinyl-5-enolpyruvyl-6-hydroxy-3-cyclohexene-1-carboxylate. Isochorismate + 2-Oxoglutarate <=> 2-Succinyl-5-enolpyruvyl-6-hydroxy-3-cyclohexene-1-carboxylate + CO2 (R08165, EC 2.2.1.9). Catalysed by 2-succinyl-5-enolpyruvyl-6-hydroxy-3-cyclohexene-1-carboxylate synthase: menD (HW278_11325).
3) 2-Succinyl-5-enolpyruvyl-6-hydroxy-3-cyclohexene-1-carboxylate <=> (1R,6R)-6-Hydroxy-2-succinylcyclohexa-2,4-diene-1-carboxylate. Reaction R08166. No gene is listed for this step.
4) (1R,6R)-6-Hydroxy-2-succinylcyclohexa-2,4-diene-1-carboxylate <=> 2-Succinylbenzoate. 2-Succinylbenzoate + H2O <=> (1R,6R)-6-Hydroxy-2-succinylcyclohexa-2,4-diene-1-carboxylate (R04031, EC 4.2.1.113). Catalysed by o-succinylbenzoate synthase: HW278_10245.
5) 2-Succinylbenzoate <=> 2-Succinylbenzoyl-CoA. ATP + 2-Succinylbenzoate + CoA <=> AMP + Diphosphate + 2-Succinylbenzoyl-CoA (R04030, EC 6.2.1.26). Catalysed by o-succinylbenzoate---CoA ligase: HW278_10375.
6) 2-Succinylbenzoyl-CoA <=> 1,4-Dihydroxy-2-naphthoyl-CoA. 2-Succinylbenzoyl-CoA <=> 1,4-Dihydroxy-2-naphthoyl-CoA + H2O (R07263, EC 4.1.3.36). Catalysed by naphthoate synthase: HW278_03840.
7) 1,4-Dihydroxy-2-naphthoyl-CoA <=> 1,4-Dihydroxy-2-naphthoate. 1,4-Dihydroxy-2-naphthoyl-CoA + H2O <=> 1,4-Dihydroxy-2-naphthoate + CoA (R07262, EC 3.1.2.28). Catalysed by 1,4-dihydroxy-2-naphthoyl-CoA hydrolase: HW278_11505.
8) 1,4-Dihydroxy-2-naphthoate + all-trans-Polyprenyl diphosphate <=> Demethylmenaquinol. all-trans-Polyprenyl diphosphate + 1,4-Dihydroxy-2-naphthoate <=> Demethylmenaquinol + Diphosphate + CO2 (R10757, EC 2.5.1.74). Catalysed by 1,4-dihydroxy-2-naphthoate polyprenyltransferase: menA (HW278_03800).
9) Demethylmenaquinol <=> Menaquinol. Demethylmenaquinol + S-Adenosyl-L-methionine <=> Menaquinol + S-Adenosyl-L-homocysteine (R09736, EC 2.1.1.163). Catalysed by demethylmenaquinone methyltransferase / 2-methoxy-6-polyprenyl-1,4-benzoquinol methylase: ubiE (HW278_11075).

## Pimeloyl-ACP biosynthesis, BioC-BioH pathway, malonyl-ACP => pimeloyl-ACP (module M00572, partly present)
1) Malonyl-[acyl-carrier protein] <=> Malonyl-[acp] methyl ester. Reaction R09543. No gene is listed for this step.
2) Malonyl-[acp] methyl ester <=> 3-Ketoglutaryl-[acp] methyl ester. Malonyl-[acp] methyl ester + Malonyl-[acyl-carrier protein] <=> 3-Ketoglutaryl-[acp] methyl ester + CO2 + Acyl-carrier protein (R10115, EC 2.3.1.179, 2.3.1.41). Catalysed by 3-oxoacyl-[acyl-carrier-protein] synthase I: HW278_04970, HW278_05000, HW278_06115; 3-oxoacyl-[acyl-carrier-protein] synthase II: fabF.
3) 3-Ketoglutaryl-[acp] methyl ester <=> 3-Hydroxyglutaryl-[acp] methyl ester. 3-Ketoglutaryl-[acp] methyl ester + NADPH + H+ <=> 3-Hydroxyglutaryl-[acp] methyl ester + NADP+ (R10116, EC 1.1.1.100). Catalysed by 3-oxoacyl-[acyl-carrier protein] reductase: fabG.
4) 3-Hydroxyglutaryl-[acp] methyl ester <=> Enoylglutaryl-[acp] methyl ester. 3-Hydroxyglutaryl-[acp] methyl ester <=> Enoylglutaryl-[acp] methyl ester + H2O (R10117, EC 4.2.1.59). Catalysed by 3-hydroxyacyl-[acyl-carrier-protein] dehydratase: HW278_11175.
5) Enoylglutaryl-[acp] methyl ester <=> Glutaryl-[acp] methyl ester. Enoylglutaryl-[acp] methyl ester + NADPH + H+ <=> Glutaryl-[acp] methyl ester + NADP+ (R10118, EC 1.3.1.10). Catalysed by enoyl-[acyl-carrier protein] reductase I: HW278_09615.
6) Glutaryl-[acp] methyl ester <=> 3-Ketopimeloyl-[acp] methyl ester. Glutaryl-[acp] methyl ester + Malonyl-[acyl-carrier protein] <=> 3-Ketopimeloyl-[acp] methyl ester + CO2 + Acyl-carrier protein (R10119, EC 2.3.1.179, 2.3.1.41). Catalysed by 3-oxoacyl-[acyl-carrier-protein] synthase I: HW278_04970, HW278_05000, HW278_06115; 3-oxoacyl-[acyl-carrier-protein] synthase II: fabF.
7) 3-Ketopimeloyl-[acp] methyl ester <=> 3-Hydroxypimeloyl-[acp] methyl ester. 3-Ketopimeloyl-[acp] methyl ester + NADPH + H+ <=> 3-Hydroxypimeloyl-[acp] methyl ester + NADP+ (R10120, EC 1.1.1.100). Catalysed by 3-oxoacyl-[acyl-carrier protein] reductase: fabG.
8) 3-Hydroxypimeloyl-[acp] methyl ester <=> Enoylpimeloyl-[acp] methyl ester. 3-Hydroxypimeloyl-[acp] methyl ester <=> Enoylpimeloyl-[acp] methyl ester + H2O (R10121, EC 4.2.1.59). Catalysed by 3-hydroxyacyl-[acyl-carrier-protein] dehydratase: HW278_11175.
9) Enoylpimeloyl-[acp] methyl ester <=> Pimeloyl-[acyl-carrier protein] methyl ester. Enoylpimeloyl-[acp] methyl ester + NADPH + H+ <=> Pimeloyl-[acyl-carrier protein] methyl ester + NADP+ (R10122, EC 1.3.1.10). Catalysed by enoyl-[acyl-carrier protein] reductase I: HW278_09615.
10) Pimeloyl-[acyl-carrier protein] methyl ester <=> Pimeloyl-[acyl-carrier protein]. Reaction R09725. No gene is listed for this step.

## Methionine biosynthesis, aspartate => homoserine => methionine (module M00017, partly present)
1) L-Aspartate <=> 4-Phospho-L-aspartate. Reaction R00480 (HW278_02700, thrA), as in step 1 of module M00016.
2) 4-Phospho-L-aspartate <=> L-Aspartate 4-semialdehyde. Reaction R02291 (HW278_11815), as in step 2 of module M00016.
3) L-Aspartate 4-semialdehyde <=> L-Homoserine. L-Homoserine + NAD+ <=> L-Aspartate 4-semialdehyde + NADH + H+ (R01773, EC 1.1.1.3). Catalysed by bifunctional aspartokinase / homoserine dehydrogenase 1: thrA. Alternatively: L-Homoserine + NADP+ <=> L-Aspartate 4-semialdehyde + NADPH + H+ (R01775, EC 1.1.1.3). Catalysed by bifunctional aspartokinase / homoserine dehydrogenase 1: thrA.
4) L-Homoserine <=> O-Succinyl-L-homoserine. Succinyl-CoA + L-Homoserine <=> CoA + O-Succinyl-L-homoserine (R01777, EC 2.3.1.46). Catalysed by homoserine O-acetyltransferase/O-succinyltransferase: HW278_03330.
5) O-Succinyl-L-homoserine <=> L-Cystathionine. Reaction R03260. No gene is listed for this step.
6) From the product of step 3: L-Homoserine <=> O-Phospho-L-homoserine. Reaction R01771. No gene is listed for this step.
7) O-Phospho-L-homoserine <=> L-Cystathionine. Reaction R13363. No gene is listed for this step.
8) L-Cystathionine <=> L-Homocysteine. L-Cystathionine + H2O <=> L-Homocysteine + Ammonia + Pyruvate (R01286, EC 4.4.1.13). Catalysed by cysteine-S-conjugate beta-lyase: HW278_10710; cysteine-S-conjugate beta-lyase: HW278_01540.
9) L-Homocysteine <=> L-Methionine. 5-Methyltetrahydropteroyltri-L-glutamate + L-Homocysteine <=> Tetrahydropteroyltri-L-glutamate + L-Methionine (R04405, EC 2.1.1.14). Catalysed by 5-methyltetrahydropteroyltriglutamate--homocysteine methyltransferase: metE (HW278_10925).

## Riboflavin biosynthesis, plants and bacteria, GTP => riboflavin/FMN/FAD (module M00125, partly present)
1) GTP <=> 2,5-Diamino-6-(5-phospho-D-ribosylamino)pyrimidin-4(3H)-one. GTP + 4 H2O <=> Formate + 2,5-Diamino-6-(5-phospho-D-ribosylamino)pyrimidin-4(3H)-one + 2 Orthophosphate (R00425, EC 3.5.4.25). Catalysed by 3,4-dihydroxy 2-butanone 4-phosphate synthase / GTP cyclohydrolase II: ribB (HW278_00110).
2) 2,5-Diamino-6-(5-phospho-D-ribosylamino)pyrimidin-4(3H)-one <=> 5-Amino-6-(5'-phosphoribosylamino)uracil. Reaction R03459. No gene is listed for this step.
3) 5-Amino-6-(5'-phosphoribosylamino)uracil <=> 5-Amino-6-(5'-phospho-D-ribitylamino)uracil. Reaction R03458. No gene is listed for this step.
4) 5-Amino-6-(5'-phospho-D-ribitylamino)uracil <=> 5-Amino-6-(1-D-ribitylamino)uracil. Reaction R07280. No gene is listed for this step.
5) New starting compound: D-Ribulose 5-phosphate <=> L-3,4-Dihydroxybutan-2-one 4-phosphate. D-Ribulose 5-phosphate <=> L-3,4-Dihydroxybutan-2-one 4-phosphate + Formate (R07281, EC 4.1.99.12). Catalysed by 3,4-dihydroxy 2-butanone 4-phosphate synthase / GTP cyclohydrolase II: ribB.
6) 5-Amino-6-(1-D-ribitylamino)uracil + L-3,4-Dihydroxybutan-2-one 4-phosphate <=> 6,7-Dimethyl-8-(D-ribityl)lumazine. 5-Amino-6-(1-D-ribitylamino)uracil + L-3,4-Dihydroxybutan-2-one 4-phosphate <=> 6,7-Dimethyl-8-(D-ribityl)lumazine + 2 H2O + Orthophosphate (R04457, EC 2.5.1.78). Catalysed by 6,7-dimethyl-8-ribityllumazine synthase: HW278_02920.
7) 6,7-Dimethyl-8-(D-ribityl)lumazine <=> Riboflavin. 2 6,7-Dimethyl-8-(D-ribityl)lumazine <=> Riboflavin + 5-Amino-6-(1-D-ribitylamino)uracil (R00066, EC 2.5.1.9). Catalysed by riboflavin synthase: HW278_03260.
8) Riboflavin <=> FMN. ATP + Riboflavin <=> ADP + FMN (R00549, EC 2.7.1.26). Catalysed by riboflavin kinase / FMN adenylyltransferase: HW278_08990.
9) FMN <=> FAD. ATP + FMN <=> Diphosphate + FAD (R00161, EC 2.7.7.2). Catalysed by riboflavin kinase / FMN adenylyltransferase: HW278_08990.

## PreQ1 biosynthesis, GTP => 7-Aminomethyl-7-deazaguanine (module M00988, partly present)
1) GTP <=> Formamidopyrimidine nucleoside triphosphate. Reaction R00428 (folE), as in step 1 of module M00126.
2) Formamidopyrimidine nucleoside triphosphate <=> 2,5-Diaminopyrimidine nucleoside triphosphate. Reaction R05046 (folE), as in step 2 of module M00126.
3) 2,5-Diaminopyrimidine nucleoside triphosphate <=> 2,5-Diamino-6-(5'-triphosphoryl-3',4'-trihydroxy-2'-oxopentyl)-amino-4-oxopyrimidine. Reaction R05048 (folE), as in step 3 of module M00126.
4) 2,5-Diamino-6-(5'-triphosphoryl-3',4'-trihydroxy-2'-oxopentyl)-amino-4-oxopyrimidine <=> 7,8-Dihydroneopterin 3'-triphosphate. Reaction R04639 (folE), as in step 4 of module M00126.
5) 7,8-Dihydroneopterin 3'-triphosphate <=> 6-Carboxy-5,6,7,8-tetrahydropterin. 7,8-Dihydroneopterin 3'-triphosphate + H2O <=> 6-Carboxy-5,6,7,8-tetrahydropterin + Acetaldehyde + Triphosphate (R09959, EC 4.1.2.50). Catalysed by 6-pyruvoyltetrahydropterin/6-carboxytetrahydropterin synthase: HW278_04335.
6) 6-Carboxy-5,6,7,8-tetrahydropterin <=> 7-Carboxy-7-carbaguanine. 6-Carboxy-5,6,7,8-tetrahydropterin <=> 7-Carboxy-7-carbaguanine + Ammonia (R10002, EC 4.3.99.3). Catalysed by 7-carboxy-7-deazaguanine synthase: HW278_04655.
7) 7-Carboxy-7-carbaguanine <=> 7-Cyano-7-carbaguanine. Reaction R09978. No gene is listed for this step.
8) 7-Cyano-7-carbaguanine <=> 7-Aminomethyl-7-carbaguanine. Reaction R07605. No gene is listed for this step.

## Shikimate pathway, phosphoenolpyruvate + erythrose-4P => chorismate (module M00022, partly present)
1) Phosphoenolpyruvate + D-Erythrose 4-phosphate <=> 2-Dehydro-3-deoxy-D-arabino-heptonate 7-phosphate. Reaction R01826. No gene is listed for this step.
2) 2-Dehydro-3-deoxy-D-arabino-heptonate 7-phosphate <=> 3-Dehydroquinate. 2-Dehydro-3-deoxy-D-arabino-heptonate 7-phosphate <=> 3-Dehydroquinate + Orthophosphate (R03083, EC 4.2.3.4). Catalysed by 3-dehydroquinate synthase: aroB (HW278_10135).
3) 3-Dehydroquinate <=> 3-Dehydroshikimate. 3-Dehydroquinate <=> 3-Dehydroshikimate + H2O (R03084, EC 4.2.1.10). Catalysed by 3-dehydroquinate dehydratase II: aroQ (HW278_01450).
4) 3-Dehydroshikimate <=> Shikimate. Reaction R02413. No gene is listed for this step.
5) Shikimate <=> Shikimate 3-phosphate. ATP + Shikimate <=> ADP + Shikimate 3-phosphate (R02412, EC 2.7.1.71). Catalysed by shikimate kinase: HW278_09855.
6) Shikimate 3-phosphate <=> 5-O-(1-Carboxyvinyl)-3-phosphoshikimate. Phosphoenolpyruvate + Shikimate 3-phosphate <=> Orthophosphate + 5-O-(1-Carboxyvinyl)-3-phosphoshikimate (R03460, EC 2.5.1.19). Catalysed by 3-phosphoshikimate 1-carboxyvinyltransferase: HW278_09540.
7) 5-O-(1-Carboxyvinyl)-3-phosphoshikimate <=> Chorismate. 5-O-(1-Carboxyvinyl)-3-phosphoshikimate <=> Chorismate + Orthophosphate (R01714, EC 4.2.3.5). Catalysed by chorismate synthase: aroC (HW278_00935).

## CDP-Tyv biosynthesis, Glc-1P => CDP-Par => CDP-Tyv (module M01029, partly present)
1) D-Glucose 1-phosphate <=> CDP-glucose. CTP + D-Glucose 1-phosphate <=> Diphosphate + CDP-glucose (R00956, EC 2.7.7.33). Catalysed by glucose-1-phosphate cytidylyltransferase: rfbF (HW278_05160).
2) CDP-glucose <=> CDP-4-dehydro-6-deoxy-D-glucose. CDP-glucose <=> CDP-4-dehydro-6-deoxy-D-glucose + H2O (R02426, EC 4.2.1.45). Catalysed by CDP-glucose 4,6-dehydratase: rfbG (HW278_05165).
3) CDP-4-dehydro-6-deoxy-D-glucose <=> CDP-4-dehydro-3,6-dideoxy-D-glucose. CDP-4-dehydro-3,6-dideoxy-D-glucose + NAD+ + H2O <=> CDP-4-dehydro-6-deoxy-D-glucose + NADH + H+ (R03391, EC 1.17.1.1). Catalysed by CDP-4-dehydro-6-deoxyglucose reductase, E3: HW278_05155; CDP-4-dehydro-6-deoxyglucose reductase, E1: rfbH (HW278_05170). Alternatively: CDP-4-dehydro-3,6-dideoxy-D-glucose + NADP+ + H2O <=> CDP-4-dehydro-6-deoxy-D-glucose + NADPH + H+ (R03392, EC 1.17.1.1). Catalysed by CDP-4-dehydro-6-deoxyglucose reductase, E3: HW278_05155; CDP-4-dehydro-6-deoxyglucose reductase, E1: rfbH.
4) CDP-4-dehydro-3,6-dideoxy-D-glucose <=> CDP-3,6-dideoxy-D-glucose. Reaction R04265. No gene is listed for this step.
5) CDP-3,6-dideoxy-D-glucose <=> CDP-3,6-dideoxy-D-mannose (R04266, EC 5.1.3.10). Catalysed by CDP-paratose 2-epimerase: HW278_05180.

## Guanine ribonucleotide biosynthesis, IMP => GDP,GTP (module M00050, partly present)
1) IMP <=> Xanthosine 5'-phosphate. IMP + NAD+ + H2O <=> Xanthosine 5'-phosphate + NADH + H+ (R01130, EC 1.1.1.205). Catalysed by IMP dehydrogenase: guaB (HW278_01205).
2) Xanthosine 5'-phosphate <=> GMP. ATP + Xanthosine 5'-phosphate + Ammonia <=> AMP + Diphosphate + GMP (R01230, EC 6.3.5.2). Catalysed by GMP synthase (glutamine-hydrolysing): guaA (HW278_11805). Alternatively: ATP + Xanthosine 5'-phosphate + L-Glutamine + H2O <=> AMP + Diphosphate + GMP + L-Glutamate (R01231, EC 6.3.5.2). Catalysed by GMP synthase (glutamine-hydrolysing): guaA.
3) GMP <=> GDP. ATP + GMP <=> ADP + GDP (R00332, EC 2.7.4.8). Catalysed by guanylate kinase: gmk (HW278_01010).
4) GDP <=> GTP. Reaction R00330. No gene is listed for this step.

## Deoxyribonucleotide biosynthesis, ADP/GDP/CDP/UDP => dATP/dGTP/dCTP/dUTP (module M00053, partly present)
1) ADP <=> dADP. dADP + Thioredoxin disulfide + H2O <=> Thioredoxin + ADP (R02017, EC 1.17.4.1). Catalysed by ribonucleoside-diphosphate reductase alpha chain: HW278_11715; ribonucleoside-diphosphate reductase beta chain: HW278_07765.
2) dADP <=> dATP. Reaction R01137. No gene is listed for this step.
3) New starting compound: GDP <=> dGDP. dGDP + Thioredoxin disulfide + H2O <=> GDP + Thioredoxin (R02019, EC 1.17.4.1). Catalysed by ribonucleoside-diphosphate reductase alpha chain: HW278_11715; ribonucleoside-diphosphate reductase beta chain: HW278_07765.
4) dGDP <=> dGTP. Reaction R01857. No gene is listed for this step.
5) New starting compound: CDP <=> dCDP. dCDP + Thioredoxin disulfide + H2O <=> Thioredoxin + CDP (R02024, EC 1.17.4.1). Catalysed by ribonucleoside-diphosphate reductase alpha chain: HW278_11715; ribonucleoside-diphosphate reductase beta chain: HW278_07765.
6) dCDP <=> dCTP. Reaction R02326. No gene is listed for this step.
7) New starting compound: UDP <=> dUDP. dUDP + Thioredoxin disulfide + H2O <=> Thioredoxin + UDP (R02018, EC 1.17.4.1). Catalysed by ribonucleoside-diphosphate reductase alpha chain: HW278_11715; ribonucleoside-diphosphate reductase beta chain: HW278_07765.
8) dUDP <=> dUTP. Reaction R02331. No gene is listed for this step.

## Pantothenate biosynthesis, valine/L-aspartate => pantothenate (module M00119, partly present)
1) L-Valine <=> 3-Methyl-2-oxobutanoic acid. L-Valine + 2-Oxoglutarate <=> 3-Methyl-2-oxobutanoic acid + L-Glutamate (R01214, EC 2.6.1.42). Catalysed by branched-chain amino acid aminotransferase: HW278_04260, HW278_10235.
2) 3-Methyl-2-oxobutanoic acid <=> 2-Dehydropantoate. 5,10-Methylenetetrahydrofolate + 3-Methyl-2-oxobutanoic acid + H2O <=> Tetrahydrofolate + 2-Dehydropantoate (R01226, EC 2.1.2.11). Catalysed by 3-methyl-2-oxobutanoate hydroxymethyltransferase: panB (HW278_09840).
3) 2-Dehydropantoate <=> (R)-Pantoate. Reaction R02472. No gene is listed for this step.
4) New starting compound: L-Aspartate <=> beta-Alanine. L-Aspartate <=> beta-Alanine + CO2 (R00489, EC 4.1.1.11). Catalysed by aspartate 1-decarboxylase: HW278_01635.
5) (R)-Pantoate + beta-Alanine <=> Pantothenate. ATP + (R)-Pantoate + beta-Alanine <=> AMP + Diphosphate + Pantothenate (R02473, EC 6.3.2.1). Catalysed by pantoate--beta-alanine ligase: HW278_09680.

## UDP-MurNAc biosynthesis, Fru-6P => UDP-MurNAc (module M00995, partly present)
1) D-Fructose 6-phosphate <=> D-Glucosamine 6-phosphate. L-Glutamine + D-Fructose 6-phosphate <=> L-Glutamate + D-Glucosamine 6-phosphate (R00768, EC 2.6.1.16). Catalysed by glutamine---fructose-6-phosphate transaminase (isomerizing): glmS (HW278_08975).
2) D-Glucosamine 6-phosphate <=> alpha-D-Glucosamine 1-phosphate. Reaction R02060. No gene is listed for this step.
3) alpha-D-Glucosamine 1-phosphate <=> N-Acetyl-alpha-D-glucosamine 1-phosphate. Reaction R05332. No gene is listed for this step.
4) N-Acetyl-alpha-D-glucosamine 1-phosphate <=> UDP-N-acetyl-alpha-D-glucosamine. Reaction R00416. No gene is listed for this step.
5) UDP-N-acetyl-alpha-D-glucosamine <=> UDP-N-acetyl-3-(1-carboxyvinyl)-D-glucosamine. Phosphoenolpyruvate + UDP-N-acetyl-alpha-D-glucosamine <=> UDP-N-acetyl-3-(1-carboxyvinyl)-D-glucosamine + Orthophosphate (R00660, EC 2.5.1.7). Catalysed by UDP-N-acetylglucosamine 1-carboxyvinyltransferase: murA (HW278_01535).
6) UDP-N-acetyl-3-(1-carboxyvinyl)-D-glucosamine <=> UDP-N-acetylmuramate. UDP-N-acetylmuramate + NAD+ <=> UDP-N-acetyl-3-(1-carboxyvinyl)-D-glucosamine + NADH + H+ (R03191, EC 1.3.1.98). Catalysed by UDP-N-acetylmuramate dehydrogenase: murB (HW278_00095). Alternatively: UDP-N-acetylmuramate + NADP+ <=> UDP-N-acetyl-3-(1-carboxyvinyl)-D-glucosamine + NADPH + H+ (R03192, EC 1.3.1.98). Catalysed by UDP-N-acetylmuramate dehydrogenase: murB.

## Phenylalanine biosynthesis, chorismate => phenylpyruvate => phenylalanine (module M00024, partly present)
1) Chorismate <=> Prephenate (R01715, EC 5.4.99.5). Catalysed by chorismate mutase: HW278_02420.
2) Prephenate <=> Phenylpyruvate. Prephenate <=> Phenylpyruvate + H2O + CO2 (R01373, EC 4.2.1.51). Catalysed by prephenate dehydratase: HW278_06875.
3) Phenylpyruvate <=> L-Phenylalanine. L-Phenylalanine + 2-Oxoglutarate <=> Phenylpyruvate + L-Glutamate (R00694, EC 2.6.1.1). Catalysed by aspartate aminotransferase: HW278_10345, HW278_11275.

## Tyrosine biosynthesis, chorismate => HPP => tyrosine (module M00025, partly present)
1) Chorismate <=> Prephenate. Reaction R01715 (HW278_02420), as in step 1 of module M00024.
2) Prephenate <=> 3-(4-Hydroxyphenyl)pyruvate. Prephenate + NAD+ <=> 3-(4-Hydroxyphenyl)pyruvate + CO2 + NADH + H+ (R01728, EC 1.3.1.12). Catalysed by prephenate dehydrogenase: HW278_09275.
3) 3-(4-Hydroxyphenyl)pyruvate <=> L-Tyrosine. L-Tyrosine + 2-Oxoglutarate <=> 3-(4-Hydroxyphenyl)pyruvate + L-Glutamate (R00734, EC 2.6.1.1). Catalysed by aspartate aminotransferase: HW278_10345, HW278_11275.

## Methionine degradation (module M00035, partly present)
1) L-Methionine <=> S-Adenosyl-L-methionine. Orthophosphate + Diphosphate + S-Adenosyl-L-methionine <=> ATP + L-Methionine + H2O (R00177, EC 2.5.1.6). Catalysed by S-adenosylmethionine synthetase: HW278_02645.
2) S-Adenosyl-L-methionine <=> S-Adenosyl-L-homocysteine. S-Adenosyl-L-methionine + DNA cytosine <=> S-Adenosyl-L-homocysteine + 5-Methylcytosine in DNA (R04858, EC 2.1.1.37). Catalysed by DNA (cytosine-5)-methyltransferase 1: HW278_04360, HW278_05530.
3) S-Adenosyl-L-homocysteine <=> L-Homocysteine. Reaction R00192. No gene is listed for this step.
4) L-Serine + L-Homocysteine <=> L-Cystathionine. L-Serine + L-Homocysteine <=> L-Cystathionine + H2O (R01290, EC 4.2.1.22). Catalysed by cystathionine beta-synthase: HW278_00205.

## Adenine ribonucleotide biosynthesis, IMP => ADP,ATP (module M00049, partly present)
1) IMP <=> N6-(1,2-Dicarboxyethyl)-AMP. GTP + IMP + L-Aspartate <=> GDP + Orthophosphate + N6-(1,2-Dicarboxyethyl)-AMP (R01135, EC 6.3.4.4). Catalysed by adenylosuccinate synthase: HW278_02520.
2) N6-(1,2-Dicarboxyethyl)-AMP <=> AMP. N6-(1,2-Dicarboxyethyl)-AMP <=> Fumarate + AMP (R01083, EC 4.3.2.2). Catalysed by adenylosuccinate lyase: purB.
3) AMP <=> ADP. ATP + AMP <=> 2 ADP (R00127, EC 2.7.4.3). Catalysed by adenylate kinase: HW278_03785.
4) ADP <=> ATP. Reaction R00331. No gene is listed for this step.

## Glycogen biosynthesis, glucose-1P => glycogen/starch (module M00854, partly present)
1) D-Glucose 1-phosphate <=> UDP-glucose. Reaction R00289. No gene is listed for this step.
2) UDP-glucose <=> Amylose. UDP-glucose + Amylose <=> UDP + Amylose (R00292, EC 2.4.1.11). Catalysed by glycogen phosphorylase/synthase: glgP (HW278_08395).
3) From the substrate of step 1: D-Glucose 1-phosphate <=> ADP-glucose. Reaction R00948. No gene is listed for this step.
4) ADP-glucose <=> Amylose. ADP-glucose + Amylose <=> ADP + Amylose (R02421, EC 2.4.1.21). Catalysed by starch synthase: HW278_09675.
5) Amylose <=> Starch (R02110, EC 2.4.1.18). Catalysed by 1,4-alpha-glucan branching enzyme: HW278_06580.

## Pyrimidine deoxyribonucleotide biosynthesis, UDP => dTTP (module M00938, partly present)
1) UDP <=> dUDP. Reaction R02018 (HW278_11715, HW278_07765), as in step 7 of module M00053.
2) dUDP <=> dUTP. Reaction R02331. No gene is listed for this step.
3) dUTP <=> dUMP. dUTP + H2O <=> dUMP + Diphosphate (R02100, EC 3.6.1.23). Catalysed by dUTP diphosphatase: dut (HW278_04930).
4) dUMP <=> dTMP. dUMP + 5,10-Methylenetetrahydrofolate <=> Dihydrofolate + dTMP (R02101, EC 2.1.1.45). Catalysed by thymidylate synthase: HW278_07965.
5) dTMP <=> dTDP. Reaction R02094. No gene is listed for this step.
6) dTDP <=> dTTP. Reaction R02093. No gene is listed for this step.

## Serine biosynthesis, glycerate-3P => serine (module M00020, partly present)
1) 3-Phospho-D-glycerate <=> 3-Phosphonooxypyruvate. 3-Phospho-D-glycerate + NAD+ <=> 3-Phosphonooxypyruvate + NADH + H+ (R01513, EC 1.1.1.95). Catalysed by D-3-phosphoglycerate dehydrogenase / 2-oxoglutarate reductase: HW278_10580, HW278_11065.
2) 3-Phosphonooxypyruvate <=> O-Phospho-L-serine. O-Phospho-L-serine + 2-Oxoglutarate <=> 3-Phosphonooxypyruvate + L-Glutamate (R04173, EC 2.6.1.52). Catalysed by phosphoserine aminotransferase: serC (HW278_11720).
3) O-Phospho-L-serine <=> L-Serine. Reaction R00582. No gene is listed for this step.

## Polyamine biosynthesis, arginine => agmatine => putrescine => spermidine (module M00133, partly present)
1) L-Arginine <=> Agmatine. L-Arginine <=> Agmatine + CO2 (R00566, EC 4.1.1.19). Catalysed by arginine decarboxylase: HW278_11865.
2) Agmatine <=> Putrescine. Agmatine + H2O <=> Putrescine + Urea (R01157, EC 3.5.3.11). Catalysed by agmatinase: speB (HW278_11290).
3) New starting compound: S-Adenosyl-L-methionine <=> S-Adenosylmethioninamine. Reaction R00178. No gene is listed for this step.
